Cardiolipin Biosynthesis CL(18:1(11Z)/18:1(11Z)/22:5(4Z,7Z,10Z,13Z,16Z)/22:5(7Z,10Z,13Z,16Z,19Z)) (SMP0094054, PW095075)

Organism: Rattus norvegicus
Category: Metabolite Pathway / Metabolic

Summary:
Cardiolipin (CL) is an important component of the inner mitochondrial membrane where it constitutes about 20% of the total lipid composition. It is essential for the optimal function of numerous enzymes that are involved in mitochondrial energy metabolism (Wikipedia). Cardiolipin biosynthesis occurs mainly in the mitochondria, but there also exists an alternative synthesis route for CDP-diacylglycerol that takes place in the endoplasmic reticulum. This second route may supplement this pathway. All membrane-localized enzymes are coloured dark green in the image. First, dihydroxyacetone phosphate (or glycerone phosphate) from glycolysis is used by the cytosolic enzyme glycerol-3-phosphate dehydrogenase [NAD(+)] to synthesize sn-glycerol 3-phosphate. Second, the mitochondrial outer membrane enzyme glycerol-3-phosphate acyltransferase esterifies an acyl-group to the sn-1 position of sn-glycerol 3-phosphate to form 1-acyl-sn-glycerol 3-phosphate (lysophosphatidic acid or LPA). Third, the enzyme 1-acyl-sn-glycerol-3-phosphate acyltransferase converts LPA into phosphatidic acid (PA or 1,2-diacyl-sn-glycerol 3-phosphate) by esterifying an acyl-group to the sn-2 position of the glycerol backbone. PA is then transferred to the inner mitochondrial membrane to continue cardiolipin synthesis. Fourth, magnesium-dependent phosphatidate cytidylyltransferase catalyzes the conversion of PA into CDP-diacylglycerol. Fifth, CDP-diacylglycerol--glycerol-3-phosphate 3-phosphatidyltransferase synthesizes phosphatidylglycerophosphate (PGP). Sixth, phosphatidylglycerophosphatase and protein-tyrosine phosphatase dephosphorylates PGP to form phosphatidylglycerol (PG). Last, cardiolipin synthase catalyzes the synthesis of cardiolipin by transferring a phosphatidyl group from a second CDP-diacylglycerol to PG. It requires a divalent metal cation cofactor.

Proteins:
Phosphatidate cytidylyltransferase (Cds2, G3V8W2); Phosphatidylglycerophosphatase and protein-tyrosine phosphatase 1 (Ptpmt1, G3V7B6); CDP-diacylglycerol--glycerol-3-phosphate 3-phosphatidyltransferase (Pgs1, D4A5W8); Cardiolipin synthase (CMP-forming) (Crls1, Q5U2V5); Glycerol-3-phosphate dehydrogenase [NAD(+)] (Gpd1l, D3ZAP9); Glycerol-3-phosphate acyltransferase 2, mitochondrial (Gpat2, D3ZI76); 1-acylglycerol-3-phosphate O-acyltransferase 1

Metabolites:
CDP-DG(18:1(11Z)/18:1(11Z)); CDP-DG(22:5(4Z,7Z,10Z,13Z,16Z)/22:5(7Z,10Z,13Z,16Z,19Z)); CL(18:1(11Z)/18:1(11Z)/22:5(4Z,7Z,10Z,13Z,16Z)/22:5(7Z,10Z,13Z,16Z,19Z)); Coenzyme A; Cytidine monophosphate; Cytidine triphosphate; Dihydroxyacetone phosphate; Glycerol 3-phosphate; Hydrogen Ion; LPA(18:1(11Z)/0:0); NAD; NADH; PA(18:1(11Z)/18:1(11Z)); PG(18:1(11Z)/18:1(11Z)); PGP(18:1(11Z)/18:1(11Z)); Phosphate; Pyrophosphate; Water; cis-Vaccenoyl-CoA

Reactions and transport:
1. NADH + Dihydroxyacetone phosphate + Hydrogen Ion => NAD + Glycerol 3-phosphate; catalyst: Glycerol-3-phosphate dehydrogenase [NAD(+)], cytoplasmic (Gpd1l)
2. Glycerol 3-phosphate + cis-Vaccenoyl-CoA => Coenzyme A + LPA(18:1(11Z)/0:0); catalyst: Glycerol-3-phosphate acyltransferase 2, mitochondrial (Gpat2)
3. LPA(18:1(11Z)/0:0) + cis-Vaccenoyl-CoA => Coenzyme A + PA(18:1(11Z)/18:1(11Z)); catalyst: 1-acylglycerol-3-phosphate O-acyltransferase 1
4. Transport: PA(18:1(11Z)/18:1(11Z)) [Mitochondrial Outer Membrane] => PA(18:1(11Z)/18:1(11Z)) [Mitochondrial Inner Membrane]
5. Cytidine triphosphate + PA(18:1(11Z)/18:1(11Z)) => Pyrophosphate + CDP-DG(18:1(11Z)/18:1(11Z)); catalyst: Phosphatidate cytidylyltransferase (Cds2); EC 2.7.7.41
6. CDP-DG(18:1(11Z)/18:1(11Z)) + Glycerol 3-phosphate => Cytidine monophosphate + PGP(18:1(11Z)/18:1(11Z)); catalyst: CDP-diacylglycerol--glycerol-3-phosphate 3-phosphatidyltransferase (Pgs1); EC 2.7.8.5
7. Water + PGP(18:1(11Z)/18:1(11Z)) => Phosphate + PG(18:1(11Z)/18:1(11Z)); catalyst: Phosphatidylglycerophosphatase and protein-tyrosine phosphatase 1 (Ptpmt1)
8. CDP-DG(22:5(4Z,7Z,10Z,13Z,16Z)/22:5(7Z,10Z,13Z,16Z,19Z)) + PG(18:1(11Z)/18:1(11Z)) => Cytidine monophosphate + CL(18:1(11Z)/18:1(11Z)/22:5(4Z,7Z,10Z,13Z,16Z)/22:5(7Z,10Z,13Z,16Z,19Z)); catalyst: Cardiolipin synthase (CMP-forming) (Crls1)

Linked pathways:
Glycolysis via Dihydroxyacetone phosphate

References:
PMID 15057822, PMID 22673903, PMID 15489334, PMID 15632090